biomass (sysbiolux/ISB705MetabolicNetworkModeling): Transport, nuclear
Organism: Homo sapiens
13 reactions and 2 genes.

- Acetyl-CoA [cytosol] <=> Acetyl-CoA [nucleus]. "Acetyl Coenzyme A Transport, Nuclear", no gene assigned. MetaNetX MNXR95223.
- Acetylcholine [nucleus] <=> Acetylcholine [cytosol]. "Acetylcholin Transport, Nuclear through Pores", no gene assigned. MetaNetX MNXR95267.
- Choline [cytosol] <=> Choline [nucleus]. "Choline Transport, Nuclear Through Pores", no gene assigned. MetaNetX MNXR96693.
- CoA [cytosol] <=> CoA [nucleus]. "Transport of Coenzyme A, Nuclear", no gene assigned. MetaNetX MNXR96815.
- Deoxyuridine [cytosol] <=> Deoxyuridine [nucleus]. "Transport of Deoxyuridine, Nuclear", no gene assigned. MetaNetX MNXR97819.
- H2O [nucleus] <=> H2O [cytosol]. "H2O Transport, Nuclear", no gene assigned. MetaNetX MNXR98641.
- Ammonia [cytosol] <=> Ammonia [nucleus]. "Transport of Ammonium ion, Nuclear ", no gene assigned. MetaNetX MNXR101950.
- 13-cis-Retinoic acid [cytosol] <=> 13-cis-Retinoic acid [nucleus]. "13-Cis-Retinoic Acid Transport, Nuclear", no gene assigned. MetaNetX MNXR103427.
- Hydrogen Ion [cytosol] <=> Hydrogen Ion [nucleus]. HMR 1095 (EC 1.14.13.30), no gene assigned.
- Deoxycytidine [cytosol] <=> Deoxycytidine [nucleus]. HMR 8476, encoded by SLC29A1 or SLC29A2.
- dTDP [cytosol] <=> dTDP [nucleus]. "Transport of dTDP, Nuclear", no gene assigned. MetaNetX MNXR97803.
- Thymidine 5'-triphosphate [cytosol] <=> Thymidine 5'-triphosphate [nucleus]. "Transport of dTTP, Nuclear", no gene assigned. MetaNetX MNXR97810.
- Sphingosine [cytosol] <=> Sphingosine [nucleus]. Sphingosine Intracellular Transport, no gene assigned.